L-homocysteine biosynthesis in an organism or community that the file does not name
Subsystem of GCA_023347275.1 (dienerlab/2026_strain_course), a genome-scale metabolic model of an organism or community that the file does not name. It holds 3 reactions and 3 genes.

1. O-acetyl-L-homoserine:methanethiol 3-amino-3-carboxypropyltransferase (rxn00453_c0), EC 2.5.1.49
   MTTL + O-Acetyl-L-homoserine -> H+ + L-Methionine + Acetate  (cytosol)
   Genes: CP094468_1_443 or CP094468_1_663

2. O-acetyl-L-homoserine:hydrogen sulfide S-(3-amino-3-carboxypropyl)transferase (rxn00952_c0), EC 2.5.1.49
   O-Acetyl-L-homoserine + H2S -> Acetate + Homocysteine  (cytosol)
   Genes: CP094468_1_443 or CP094468_1_663

3. O3-acetyl-L-serine:thiosulfate 2-amino-2-carboxyethyltransferase (reducing, L-cysteine-forming) (rxn05733_c0), EC 2.5.1.49
   O-Acetyl-L-serine + H2S2O3 + trdrd -> H+ + Acetate + L-Cysteine + Sulfite + trdox  (cytosol)
   Genes: CP094468_1_345 or CP094468_1_443 or CP094468_1_663